Gut microbiome atlas model msp_0792: Thiamine metabolism
Organism: Clostridium perfringens (metagenomic species pangenome msp_0792)
11 reactions.
The model file names no subsystems; reactions are grouped by the subsystem or pathway that their identifiers have in BiGG, VMH, KEGG or MetaCyc, so a group may be only a fragment of its pathway.

1. 1-Deoxy-D-xylulose-5-phosphate pyruvate-lyase (carboxylating) (rxn03909), EC 2.2.1.7
   Pyruvate + H+ + Glyceraldehyde3-phosphate => CO2 + 1-deoxy-D-xylulose5-phosphate  (cytosol)

2. L-cysteine:[ThiI] sulfurtransferase (rxn07292), EC 2.8.1.7
   L-Cysteine + C15811 <=> L-Alanine + C15812  (cytosol)

3. Thiamin diphosphate phosphohydrolase (rxn00436), EC 3.6.1.15
   H2O + TPP => Phosphate + H+ + Thiamine phosphate  (cytosol)

4. thiamin phosphatase, extracellular (rxn01539), EC 3.1.3.-, 3.1.3.2
   H2O + Thiamine phosphate => Phosphate + H+ + Thiamin  (cytosol)

5. ATP:thiamin pyrophosphotransferase (rxn00440), EC 2.7.6.2
   ATP + Thiamin => AMP + TPP  (cytosol)

6. ATP:thiamin pyrophosphotransferase (rxn00437), EC 2.7.4.15, 2.7.6.2
   ATP + TPP <=> ADP + Thiamin triphosphate  (cytosol)

7. Thiamin hydrolase (rxn01537), EC 3.5.99.2
   H2O + Thiamin => H+ + Toxopyrimidine + 4-Methyl-5--2-hydroxyethyl-thiazole  (cytosol)

8. ATP:4-amino-5-hydroxymethyl-2-methylpyrimidine 5-phosphotransferase (rxn02484), EC 2.7.1.49
   ATP + Toxopyrimidine => ADP + 4-Amino-5-phosphomethyl-2-methylpyrimidine  (cytosol)

9. ATP:4-amino-2-methyl-5-phosphomethylpyrimidine phosphotransferase (rxn03108), EC 2.7.4.7
   ATP + 4-Amino-5-phosphomethyl-2-methylpyrimidine <=> ADP + 4-Amino-2-methyl-5-diphosphomethylpyrimidine  (cytosol)

10. 2-Methyl-4-amino-5-hydroxymethylpyrimidine-diphosphate:4-methyl-5- (rxn02305), EC 2.5.1.3
   H+ + 4-Methyl-5--2-phosphoethyl-thiazole + 4-Amino-2-methyl-5-diphosphomethylpyrimidine <=> PPi + Thiamine phosphate  (cytosol)

11. ATP:4-methyl-5-(2-hydroxyethyl)-thiazole 2-phosphotransferase (rxn03075), EC 2.7.1.50
   ATP + 4-Methyl-5--2-hydroxyethyl-thiazole => ADP + 4-Methyl-5--2-phosphoethyl-thiazole  (cytosol)